One subsystem of Path2Models BMID000000142257, a genome-scale metabolic model of Alteromonas macleodii AltDE1: 26 reactions and 16 genes.
The model assigns no subsystems; reactions are grouped by the KEGG pathway of their KEGG reaction, so a group may be only a fragment of its pathway. Arrows are two-way because the pipeline did not curate directions.

- (6R)-5,10-methylenetetrahydrofolate + dUMP ⇌ dTMP + dihydrofolate(2-) in the intracellular. 5,10-Methylenetetrahydrofolate:dUMP C-methyltransferase (EC 2.1.1.45), encoded by amad1_03090. KEGG R02101.
- H(+) + NADH(2-) + dihydrofolate(2-) ⇌ (6S)-5,6,7,8-tetrahydrofolate + NAD(+) in the intracellular. 5,6,7,8-tetrahydrofolate:NAD+ oxidoreductase (EC 1.5.1.3), encoded by amad1_02980 or amad1_18655. KEGG R00936.
- H(+) + NADH(2-) + folate ⇌ dihydrofolate(2-) + NAD(+) in the intracellular. dihydrofolate:NAD+ oxidoreductase (EC 1.5.1.3), encoded by amad1_02980. KEGG R02235.
- H(+) + dihydrofolate(2-) + NADPH ⇌ NADP(+) + (6S)-5,6,7,8-tetrahydrofolate in the intracellular. 5,6,7,8-tetrahydrofolate:NADP+ oxidoreductase (EC 1.5.1.3), encoded by amad1_02980 or amad1_18655. KEGG R00939.
- H(+) + NADPH + folate ⇌ dihydrofolate(2-) + NADP(+) in the intracellular. dihydrofolate:NADP+ oxidoreductase (EC 1.5.1.3), encoded by amad1_02980. KEGG R02236.
- H(+) + (6R)-5,10-methylenetetrahydrofolate + NADPH ⇌ 5-methyltetrahydrofolate(2-) + NADP(+) in the intracellular. 5-methyltetrahydrofolate:NADP+ oxidoreductase (EC 1.5.1.20, 1.7.99.5), encoded by amad1_18295. KEGG R01224.
- L-methionine zwitterion + (6S)-5,6,7,8-tetrahydrofolate ⇌ homocysteine zwitterion + 5-methyltetrahydrofolate(2-) in the intracellular. 5-Methyltetrahydrofolate:L-homocysteine S-methyltransferase (EC 2.1.1.13, 2.1.1.14), encoded by amad1_05420 or amad1_11885. KEGG R00946.
- H(+) + NADH(2-) + (6R)-5,10-methylenetetrahydrofolate ⇌ 5-methyltetrahydrofolate(2-) + NAD(+) in the intracellular. 5-methyltetrahydrofolate:NAD+ oxidoreductase (EC 1.5.1.20), encoded by amad1_18295. KEGG R07168.
- 2 H(+) + 2 reduced ferredoxin + (6R)-5,10-methylenetetrahydrofolate ⇌ 2 oxidized ferredoxin + 5-methyltetrahydrofolate(2-) in the intracellular. 5-methyltetrahydrofolate:ferredoxin oxidoreductase (EC 1.5.7.1), encoded by amad1_18295. KEGG R01217.
- 2 H(+) + 2 NADH(2-) + folate ⇌ (6S)-5,6,7,8-tetrahydrofolate + 2 NAD(+) in the intracellular. 5,6,7,8-tetrahydrofolate:NAD+ oxidoreductase (EC 1.5.1.3), encoded by amad1_02980. KEGG R00937.
- (6R)-5,10-methylenetetrahydrofolate + NAD(+) ⇌ NADH(2-) + (6R)-5,10-methenyltetrahydrofolate in the intracellular. 5,10-methylenetetrahydrofolate:NAD+ oxidoreductase (EC 1.5.1.15, 1.5.1.5), encoded by amad1_13665. KEGG R01218.
- H2O + N(1)-(5-phospho-D-ribosyl)glycinamide(1-) + (6R)-5,10-methenyltetrahydrofolate ⇌ 2 H(+) + N(2)-formyl-N(1)-(5-phospho-D-ribosyl)glycinamide(2-) + (6S)-5,6,7,8-tetrahydrofolate in the intracellular. R04326 (EC 2.1.2.2), encoded by amad1_11260. KEGG R04326.
- H(+) + N(2)-formyl-N(1)-(5-phospho-D-ribosyl)glycinamide(2-) + (6S)-5,6,7,8-tetrahydrofolate ⇌ 10-formyltetrahydrofolate(2-) + N(1)-(5-phospho-D-ribosyl)glycinamide(1-) in the intracellular. 10-Formyltetrahydrofolate:5'-phosphoribosylglycinamide formyltransferase (EC 2.1.2.2), encoded by amad1_11260 or amad1_19450. KEGG R04325.
- 10-formyltetrahydrofolate(2-) + 5-amino-1-(5-phospho-D-ribosyl)imidazole-4-carboxamide(2-) ⇌ 5-formamido-1-(5-phospho-D-ribosyl)imidazole-4-carboxamide(2-) + (6S)-5,6,7,8-tetrahydrofolate in the intracellular. 10-Formyltetrahydrofolate:5'-phosphoribosyl-5-amino-4-imidazolecarboxamide formyltransferase (EC 2.1.2.3), encoded by amad1_19450 or amad1_11260. KEGG R04560.
- (6R)-5,10-methylenetetrahydrofolate + H2O + glycine ⇌ L-serine + (6S)-5,6,7,8-tetrahydrofolate in the intracellular. 5,10-Methylenetetrahydrofolate:glycine hydroxymethyltransferase (EC 2.1.2.1), encoded by amad1_13365 or amad1_14835. KEGG R00945.
- NH4(+) + dihydrolipoylprotein + (6R)-5,10-methylenetetrahydrofolate ⇌ (6S)-5,6,7,8-tetrahydrofolate + S(8)-aminomethyldihydrolipoylprotein in the intracellular. S-aminomethyldihydrolipoylprotein:(6S)-tetrahydrofolate aminomethyltransferase (ammonia-forming) (EC 2.1.2.10), encoded by amad1_14835 or amad1_13365. KEGG R04125.
- H2O + 10-formyltetrahydrofolate(2-) ⇌ H(+) + formate + (6S)-5,6,7,8-tetrahydrofolate in the intracellular. 10-Formyltetrahydrofolate amidohydrolase (EC 3.5.1.10), encoded by amad1_02105. KEGG R00944.
- ATP + formate + (6S)-5,6,7,8-tetrahydrofolate ⇌ 10-formyltetrahydrofolate(2-) + ADP + phosphate in the intracellular. Formate:tetrahydrofolate ligase (ADP-forming) (EC 3.5.4.9, 6.3.4.3), encoded by amad1_11260 or amad1_19450. KEGG R00943.
- H2O + (6R)-5,10-methenyltetrahydrofolate ⇌ H(+) + 10-formyltetrahydrofolate(2-) in the intracellular. 5,10-Methenyltetrahydrofolate 5-hydrolase (decyclizing) (EC 3.5.4.9, 6.3.4.3), encoded by amad1_13665. KEGG R01655.
- (6S)-5,6,7,8-tetrahydrofolate + N-formylmethionyl-tRNA(fMet) ⇌ 10-formyltetrahydrofolate(2-) + Met-tRNA(Met) in the intracellular. 10-Formyltetrahydrofolate:L-methionyl-tRNA N-formyltransferase (EC 2.1.2.9), encoded by amad1_00100 or amad1_01725. KEGG R03940.
- 2 H(+) + 2 NADPH + folate ⇌ 2 NADP(+) + (6S)-5,6,7,8-tetrahydrofolate in the intracellular. 5,6,7,8-tetrahydrofolate:NADP+ oxidoreductase (EC 1.5.1.3), encoded by amad1_02980. KEGG R00940.
- (6R)-5,10-methylenetetrahydrofolate + NADP(+) ⇌ (6R)-5,10-methenyltetrahydrofolate + NADPH in the intracellular. 5,10-methylenetetrahydrofolate:NADP+ oxidoreductase (EC 1.5.1.5), encoded by amad1_13665. KEGG R01220.
- H(+) + ATP + 5-Formyltetrahydrofolate ⇌ H(+) + (6R)-5,10-methenyltetrahydrofolate + ADP + phosphate in the intracellular. 5-Formyltetrahydrofolate cyclo-ligase (ADP-forming) (EC 6.3.3.2), encoded by amad1_14915. KEGG R02301.
- H2O + (6R)-5,10-methenyltetrahydrofolate ⇌ H(+) + 5-Formyltetrahydrofolate in the intracellular. S-Aminomethyldihydrolipoylprotein:(6S)-tetrahydrofolate aminomethyltransferase (ammonia-forming) (EC 2.1.2.10), encoded by amad1_14835. KEGG R02300.
- L-glutamate + 5-formimidoyltetrahydrofolate(2-) ⇌ N-formimidoyl-L-glutamate(1-) + (6S)-5,6,7,8-tetrahydrofolate in the intracellular. 5-Formiminotetrahydrofolate:L-glutamate N-formiminotransferase (EC 2.1.2.5, 4.3.1.4), encoded by amad1_04235. KEGG R02287.
- D-alanine zwitterion + (6R)-5,10-methylenetetrahydrofolate + H2O ⇌ 2-methylserine zwitterion + (6S)-5,6,7,8-tetrahydrofolate in the intracellular. 5,10-Methylenetetrahydrofolate:D-alanine 2-hydroxymethyltransferase (EC 2.1.2.7), encoded by amad1_13365 or amad1_14835. KEGG R01225.

Genes: amad1_11260, amad1_19450, amad1_03090, amad1_13365, amad1_14835, amad1_05420, amad1_11885, amad1_02105, amad1_02980, amad1_18655, amad1_18295, amad1_13665, amad1_14915, amad1_00100, amad1_01725, amad1_04235

Subsystem: One carbon pool by folate